Toluene degradation (SMP0646381)

Organism: Campylobacter jejuni subsp. jejuni ICDCCJ07004
Category: Metabolite Pathway / Metabolic
Propagated by homology from SMP0246278

Summary
Toluene degradation allows bacteria to use toluene, a common environmental pollutant, as both a carbon and energy source. Toluene enters the bacterial cell by passive diffusion due to its hydrophobic nature. Once within the cell, toluene undergoes a variety of enzymatic reactions. The first step is for the Gamma-Subunit of benzylsuccinate synthase to convert it into benzylsuccinate. This intermediate is then converted to Benzylsuccinyl-CoA by subunit of Benzylsuccinate CoA-transferases. Subsequently, Benzylsuccinyl-CoA undergoes a series of enzymatic reactions to form Benzoylsuccinyl-CoA, and finally benzoyl-CoA, which enters the benzoate degradation pathway, providing the bacteria with energy and carbon for growth and survival.